KBase model GCF_000341345.1: Nicotinate and nicotinamide metabolism
Organism: Corynebacterium halotolerans YIM 70093 = DSM 44683
10 reactions and 9 genes.
The model file names no subsystems; reactions are grouped by the subsystem or pathway that their identifiers have in BiGG, VMH, KEGG or MetaCyc, so a group may be only a fragment of its pathway.

1. Nicotinamide ribonucleotide phosphohydrolase (rxn01670_c0), EC 3.1.3.5
   H2O + Nicotinamide ribonucleotide => Phosphate + N-Ribosylnicotinamide  (cytosol)
   Genes: A605_RS12115 and A605_RS08140

2. Nicotinamide amidohydrolase (rxn00938_c0), EC 3.5.1.19, 3.5.1.4
   H2O + Nicotinamide => NH3 + Niacin  (cytosol)
   Genes: A605_RS11645

3. Nicotinate D-ribonucleotide:diphosphate phosphoribosyltransferase (rxn01265_c0), EC 2.4.2.11
   PPi + Nicotinate ribonucleotide <=> PRPP + Niacin  (cytosol)
   Genes: A605_RS11760

4. Nicotinate-nucleotide:pyrophosphate phosphoribosyltransferase (carboxylating) (rxn02402_c0), EC 2.4.2.19
   H+ + PRPP + Quinolinate => CO2 + PPi + Nicotinate ribonucleotide  (cytosol)
   Genes: A605_RS09345

5. Nicotinate D-ribonucleotide phosphohydrolase (rxn02400_c0), EC 3.1.3.5
   H2O + Nicotinate ribonucleotide => Phosphate + Nicotinate D-ribonucleoside  (cytosol)
   Genes: A605_RS12115 and A605_RS08140

6. ATP:nicotinamide-nucleotide adenylyltransferase (rxn02155_c0), EC 2.7.7.1, 2.7.7.18
   ATP + Nicotinate ribonucleotide <=> PPi + Deamido-NAD  (cytosol)
   Genes: A605_RS11030

7. deamido-NAD+:ammonia ligase (AMP-forming) (rxn00138_c0), EC 6.3.1.5, 6.3.5.1
   ATP + NH3 + Deamido-NAD => NAD + PPi + AMP + 2 H+  (cytosol)
   Genes: A605_RS11830

8. ATP:NAD+ 2'-phosphotransferase (rxn00077_c0), EC 2.7.1.23
   ATP + NAD <=> NADP + ADP + H+  (cytosol)
   Genes: A605_RS07005

9. L-aspartate:oxygen oxidoreductase (rxn00338_c0), EC 1.4.3.16
   O2 + L-Aspartate => H2O2 + H+ + Iminoaspartate  (cytosol)

10. glycerone phosphate:iminosuccinate alkyltransferase (cyclizing) (rxn02988_c0), EC 2.5.1.72
   Glycerone-phosphate + Iminoaspartate => 2 H2O + Phosphate + Quinolinate  (cytosol)
   Genes: A605_RS04875

Genes: A605_RS04875, A605_RS12115, A605_RS08140, A605_RS09345, A605_RS11645, A605_RS11030, A605_RS11760, A605_RS07005, A605_RS11830